One subsystem of Arnold2014_fum2_Cntl_Loopless_Cyclic_D0 (HAHerrmann/FluxSamplingCol0Fum2), a genome-scale metabolic model of Arabidopsis thaliana: 5 reactions and 3 genes.

reaction | equation | compartment | EC | gene rule | PMID
Pro dehydrogenase | NAD+ + Proline => NADH + 2 H+, proton + 1-Pyrroline-5-carboxylate | mitochondrion | 1.5.99.8 | ERD5 [AT3G30775] or AT5G38710 | -
P5C dehydrogenase | 2 H2O, water + 1-Pyrroline-5-carboxylate + NAD+ => Glutamate + H+, proton + NADH | mitochondrion | 1.5.1.12 | ALDH12A1 [AT5G62530] | - Closed in the default model.
P5C dehydrogenase | 2 H2O, water + NADP+ + 1-Pyrroline-5-carboxylate => Glutamate + NADPH + H+, proton | mitochondrion | 1.5.1.12 | ALDH12A1 [AT5G62530] | -
Pro dehydrogenase | NADP+ + Proline => 1-Pyrroline-5-carboxylate + NADPH + 2 H+, proton | mitochondrion | 1.5.99.8 | ERD5 [AT3G30775] or AT5G38710 | -
P5C dehydrogenase | 1-Pyrroline-5-carboxylate + NAD+ + 2 H2O, water => H+, proton + NADH + Glutamate | chloroplast | 1.5.1.12 | ALDH12A1 [AT5G62530] | - Closed in the default model.

Subsystem: proline degradation